Haemophilus_influenzae_Rd_KW20_SEED_model (yw595/SEED): Reactions with no subsystem (part 3 of 3)
Organism: Haemophilus influenzae Rd KW20
543 reactions and 298 genes.

- 0.884 dATP + 0.6692 dGTP + 0.6684 dCTP + 0.8807 TTP ⇌ 3.1023 PPi + DNA in the cytosol. DNA synthesis, encoded by (peg.1057 and peg.1135 and peg.1172 and peg.1175 and peg.1209 and peg.1301 and peg.1455 and peg.318 and peg.429 and peg.503 and peg.537 and peg.708 and peg.889) or (peg.1057 and peg.1135 and peg.1172 and peg.1209 and peg.1301 and peg.1455 and peg.318 and peg.429 and peg.503 and peg.537 and peg.708 and peg.889).
- dCTP + Cytidine ⇌ CMP + dCDP in the cytosol. dCTP:cytidine 5'-phosphotransferase (EC 2.7.1.48), encoded by peg.123.
- ATP + dGDP ⇌ ADP + dGTP in the cytosol. ATP:nucleoside-diphosphate phosphatransferase (EC 2.7.4.6), encoded by peg.843.
- dGTP + Cytidine ⇌ CMP + dGDP in the cytosol. dGTP:cytidine 5'-phosphotransferase (EC 2.7.1.48), encoded by peg.123.
- GTP + trdrd → H2O + dGTP + trdox in the cytosol. Ribonucleotide reductase: GTP (EC 1.17.4.2), encoded by peg.74.
- ADP + trdrd → H2O + dADP + trdox in the cytosol. Ribonucleotide reductase: ADP (EC 1.17.4.1), encoded by peg.1573 and peg.1574.
- CDP + trdrd → H2O + dCDP + trdox in the cytosol. 2'-Deoxycytidine diphosphate:oxidized-thioredoxin 2'-oxidoreductase (EC 1.17.4.1), encoded by peg.1573 and peg.1574.
- ATP + trdrd → H2O + dATP + trdox in the cytosol. Ribonucleotide reductase: ATP (EC 1.17.4.2), encoded by peg.74.
- UDP + trdrd → H2O + dUDP + trdox in the cytosol. 2'-Deoxyuridine 5'-diphosphate:oxidized-thioredoxin (EC 1.17.4.1), encoded by peg.1573 and peg.1574.
- UTP + trdrd → H2O + dUTP + trdox in the cytosol. Ribonucleotide reductase: UTP (EC 1.17.4.2), encoded by peg.74.
- H2O2 + trdrd → 2 H2O + trdox in the cytosol. hydrogen peroxide reductase (thioredoxin) (EC 1.11.1.-), encoded by peg.83.
- CTP + trdrd → H2O + dCTP + trdox in the cytosol. Ribonucleotide reductase: CTP (EC 1.17.4.2), encoded by peg.74.
- FADH2 + Ubiquinone-8 → FAD + Ubiquinol-8 in the cytosol. succinate dehyrdogenase, encoded by peg.802 and peg.803.
- H2O + H+ + L-2-Lysophosphatidylethanolamine → Glycerophosphoethanolamine + ocdca in the cytosol. Lysophospholipase L1 (2-acylglycerophosphoethanolamine, n-C18:0) (periplasm) (EC 3.1.1.5), encoded by peg.615.
- NAD + NADPH ⇌ NADH + NADP in the cytosol. NADPH:NAD+ oxidoreductase (B-specific) (EC 1.6.1.2), encoded by peg.1298 and peg.1299.
- ATP + CoA + H+ + fa11 → PPi + AMP + fa11coa in the cytosol. FACOAL170(ISO) (EC 6.2.1.3), encoded by (peg.2) or (peg.364).
- H2O [cytosol] + ATP [cytosol] + met-L-ala-L [extracellular] → ADP [cytosol] + Phosphate [cytosol] + H+ [cytosol] + met-L-ala-L [cytosol]. Dipeptide transport via ABC system (met-ala) (EC 3.A.1.5.-), encoded by (peg.1076 and peg.1077 and peg.1078 and peg.1079 and peg.1080) or (peg.1131 and peg.1132 and peg.1133 and peg.1134).
- H2O [cytosol] + ATP [cytosol] + gly-asp-L [extracellular] → ADP [cytosol] + Phosphate [cytosol] + H+ [cytosol] + gly-asp-L [cytosol]. Dipeptide transport via ABC system (gly-asp) (EC 3.6.3.23), encoded by (peg.1076 and peg.1077 and peg.1078 and peg.1079 and peg.1080) or (peg.1131 and peg.1132 and peg.1133 and peg.1134).
- H2O [cytosol] + ATP [cytosol] + L-Arginine [extracellular] → ADP [cytosol] + Phosphate [cytosol] + L-Arginine [cytosol] + H+ [cytosol]. L-Arginine-ABC transport (EC 3.6.3.21, 3.A.1.3.-), encoded by peg.1126 and peg.1127 and peg.1129.
- L-Arginine [extracellular] + Ornithine [cytosol] ⇌ L-Arginine [cytosol] + Ornithine [extracellular]. arginine/ornithine antiporter, encoded by peg.561 and peg.563.
- 24 UDP-N-acetylglucosamine + Isoheptadecanoyllipoteichoic acid (n=24), linked, unsubstituted ⇌ 24 UDP + Isoheptadecanoyllipoteichoic acid (n=24), linked, N-acetyl-D-glucosamine in the cytosol. isoheptadecanoyl-lipoteichoic acid synthesis (n=24), linked, N-acetylglucosamine substituted (EC 2.7.8.-), encoded by peg.1629.
- H2O [cytosol] + ATP [cytosol] + Ala-Leu [extracellular] → ADP [cytosol] + Phosphate [cytosol] + H+ [cytosol] + Ala-Leu [cytosol]. Dipeptide transport via ABC system (ala-leu) (EC 3.6.3.23, 3.A.1.5.-), encoded by (peg.1076 and peg.1077 and peg.1078 and peg.1079 and peg.1080) or (peg.1131 and peg.1132 and peg.1133 and peg.1134).
- H2O [cytosol] + ATP [cytosol] + Thyminose [extracellular] → ADP [cytosol] + Phosphate [cytosol] + H+ [cytosol] + Thyminose [cytosol]. Deoxyribose transport via ABC system (EC 3.6.3.17), encoded by peg.472 and peg.473 and peg.474 and peg.475.
- ATP + GTP ⇌ AMP + Guanosine 5'-triphosphate,3'-diphosphate in the cytosol. ATP:GTP 3'-pyrophosphotransferase (EC 2.7.6.5), encoded by (peg.1655) or (peg.313).
- Mg_Mg [extracellular] → Mg_Mg [cytosol]. magnesium transport in/out via permease (no H+) (EC 1.A.35.-.-), encoded by peg.997.
- NADPH + H+ + ALCTT ⇌ NADP + 2,3-Dihydroxy-isovalerate in the cytosol. 2,3-Dihydroxy-3-methylbutanoate:NADP+ oxidoreductase (isomerizing) (EC 1.1.1.86), encoded by peg.652.
- H2O [cytosol] + ATP [cytosol] + Gly-Cys [extracellular] → ADP [cytosol] + Phosphate [cytosol] + Gly-Cys [cytosol]. Gly-Cys ABC transporters (EC 3.A.1.5.-), encoded by (peg.1076 and peg.1077 and peg.1078 and peg.1079 and peg.1080) or (peg.1131 and peg.1132 and peg.1133 and peg.1134).
- NADH [cytosol] + NADP [cytosol] + 2 H+ [extracellular] ⇌ NAD [cytosol] + NADPH [cytosol] + 2 H+ [cytosol]. NAD(P) transhydrogenase (EC 1.6.1.1), encoded by peg.1298 and peg.1299.
- H2O [cytosol] + ATP [cytosol] + L-methionine R-oxide [extracellular] → ADP [cytosol] + Phosphate [cytosol] + H+ [cytosol] + L-methionine R-oxide [cytosol]. L-methionine R-oxide transport via ABC system, encoded by peg.589 and peg.590.
- H+ [extracellular] + L-Lactate [extracellular] ⇌ H+ [cytosol] + L-Lactate [cytosol]. L-lactate reversible transport via proton symport, encoded by peg.1164.
- NADP + Protein dithiol ⇌ NADPH + H+ + Protein disulfide in the cytosol. NADPH:protein-disulfide oxidoreductase (EC 1.8.1.8), encoded by peg.852.
- ATP + NH3 + Undecaprenyl-diphospho-N-acetylmuramoyl-(N-acetylglucosamine)-L-alanyl-D-glutamyl-L-lysyl-D-alanyl-D-alanine → ADP + Phosphate + H+ + Undecaprenyl-diphospho-N-acetylmuramoyl-(N-acetylglucosamine)-L-alanyl-D-glutaminyl-L-lysyl-D-alanyl-D-alanine in the cytosol. Undecaprenyl-diphospho-N-acetylmuramoyl-(N-acetylglucosamine)- (EC 6.3.1.2), encoded by peg.833.
- H2O + 2',3'-Cyclic GMP → Gp in the cytosol. 2',3'-Cyclic GMP 3'-nucleotidohydrolase (EC 3.1.4.16), encoded by peg.554.
- H2O [cytosol] + ATP [cytosol] + L-alanylglycine [extracellular] → ADP [cytosol] + Phosphate [cytosol] + H+ [cytosol] + L-alanylglycine [cytosol]. Dipeptide transport via ABC system (ala-gly) (EC 3.6.3.23, 3.A.1.5.-), encoded by (peg.1076 and peg.1077 and peg.1078 and peg.1079 and peg.1080) or (peg.1131 and peg.1132 and peg.1133 and peg.1134).
- ATP + H2CO3 + AIR → ADP + Phosphate + H+ + 5'-Phosphoribosyl-4-carboxy-5-aminoimidazole in the cytosol. NCAIR synthetase and NCAIR mutase, encoded by peg.1531 and peg.1532.
- ADP [cytosol] + Phosphate [cytosol] + 4 H+ [extracellular] ⇌ H2O [cytosol] + ATP [cytosol] + 3 H+ [cytosol]. ATP synthase (four protons for one ATP) (EC 3.6.3.14, 7.1.2.2), encoded by peg.451 and peg.452 and peg.453 and peg.454 and peg.455 and peg.456 and peg.457 and peg.458.
- ATP + Sedoheptulose7-phosphate ⇌ ADP + Sedoheptulose 1,7-bisphosphate in the cytosol. ATP:Sedoheptulose 7-phosphate 1-phosphotransferase (EC 2.7.1.11), encoded by peg.949.
- Phosphate + N-Ribosylnicotinamide ⇌ Nicotinamide + Ribose 1-phosphate in the cytosol. N-Ribosylnicotinamide:orthophosphate ribosyltransferase (EC 2.4.2.1), encoded by peg.489.
- H+ [extracellular] + Nicotinamide [extracellular] ⇌ H+ [cytosol] + Nicotinamide [cytosol]. rxn11334, encoded by GAPFILLING.
- Phosphate + Nicotinate D-ribonucleoside ⇌ Niacin + Ribose 1-phosphate in the cytosol. Nicotinate D-ribonucleoside:orthophosphate ribosyltransferase (EC 2.4.2.1), encoded by peg.489.
- H+ [extracellular] + Deoxyuridine [extracellular] ⇌ H+ [cytosol] + Deoxyuridine [cytosol]. deoxyuridine transport in via proton symport, encoded by peg.490.
- H2O + 4-(Phosphonooxy)-threonine → Phosphate + H+ + 4-Hydroxy-L-threonine in the cytosol. O-Phospho-4-hydroxy-L-threonine phospho-lyase (adding water) (EC 4.2.3.1), encoded by peg.86.
- H2O [cytosol] + ATP [cytosol] + Galactose [extracellular] → ADP [cytosol] + Phosphate [cytosol] + H+ [cytosol] + Galactose [cytosol]. D-Galactose ABC transport, encoded by peg.790 and peg.791 and peg.792.
- L-Serine [extracellular] + H+ [extracellular] ⇌ L-Serine [cytosol] + H+ [cytosol]. SERt2 (EC 2.A.42.-.-), encoded by peg.271.
- H2O + Guanosine 3',5'-bis(diphosphate) → PPi + GDP in the cytosol. Guanosine-3',5'-bis(diphosphate) 3'-pyrophosphohydrolase (EC 3.1.7.2), encoded by peg.1655.
- D-Glucose ⇌ D-Fructose in the cytosol. xylose isomerase (EC 5.3.1.5), encoded by peg.1068.
- H+ [extracellular] + Deoxyinosine [extracellular] ⇌ H+ [cytosol] + Deoxyinosine [cytosol]. deoxyinosine transport in via proton symport, encoded by peg.490.
- H+ [extracellular] + Inosine [extracellular] ⇌ H+ [cytosol] + Inosine [cytosol]. INSt2r, encoded by peg.490.
- 0.5 O2 [cytosol] + 2.5 H+ [cytosol] + Ubiquinol-8 [cytosol] → H2O [cytosol] + 2.5 H+ [extracellular] + Ubiquinone-8 [cytosol]. cytochrome oxidase bo3 (ubiquinol-8: 2.5 protons), encoded by (peg.1032 and peg.1033) or (peg.1109 and peg.1110).
- L-Tryptophan [extracellular] + H+ [extracellular] ⇌ L-Tryptophan [cytosol] + H+ [cytosol]. L-tryptophan transport in via proton symport (EC 2.A.3.1.-), encoded by peg.269.
- H2O [cytosol] + ATP [cytosol] + Phosphate [extracellular] ⇌ ADP [cytosol] + 2 Phosphate [cytosol] + H+ [cytosol]. Orthophosphate-ABC transport (EC 3.6.3.27, 3.A.1.7.-, 7.3.2.1), encoded by peg.1318 and peg.1319.
- H+ + hexadecanoyl-acp + Malonyl-acyl-carrierprotein- → CO2 + ACP + 3-Oxooctodecanoyl-ACP in the cytosol. 3-Oxooctodecanoyl-ACP:malonyl-[acyl-carrier-protein] C-acyltransferase (decarboxylating) (EC 2.3.1.0), encoded by peg.148.
- NADPH + H+ + 3-Oxooctodecanoyl-ACP ⇌ NADP + 3-Hydroxyoctodecanoyl-ACP in the cytosol. 3-Hydroxyoctodecanoyl-ACP:NADP+ oxidoreductase (EC 1.1.1.0), encoded by peg.146.
- 3-Hydroxyoctodecanoyl-ACP ⇌ H2O + trans-Octodec-2-enoyl-ACP in the cytosol. trans-Octodec-2-enoyl-ACP hydro-lyase (EC 4.2.1.0), encoded by peg.1021.
- NADH + H+ + trans-Octodec-2-enoyl-ACP → NAD + Octodecanoyl-ACP in the cytosol. trans-Octodec-2-enoyl-ACP:NAD+ oxidoreductase (A-specific) (EC 1.3.1.0), encoded by peg.1646.
- H2O [cytosol] + ATP [cytosol] + Gly-Met [extracellular] → ADP [cytosol] + Phosphate [cytosol] + H+ [cytosol] + Gly-Met [cytosol]. Dipeptide transport via ABC system (gly-met) (EC 3.6.3.23, 3.A.1.5.-), encoded by (peg.1076 and peg.1077 and peg.1078 and peg.1079 and peg.1080) or (peg.1131 and peg.1132 and peg.1133 and peg.1134).
- H+ [extracellular] + Uracil [extracellular] ⇌ H+ [cytosol] + Uracil [cytosol]. Uracil ion-coupled transport (EC 2.A.40.-.-), encoded by peg.1173.
- H2O [cytosol] + ATP [cytosol] + Gly-Tyr [extracellular] → ADP [cytosol] + Phosphate [cytosol] + Gly-Tyr [cytosol]. Gly-Try ABC transporters (EC 3.A.1.5.-), encoded by (peg.1076 and peg.1077 and peg.1078 and peg.1079 and peg.1080) or (peg.1131 and peg.1132 and peg.1133 and peg.1134).
- H2O [cytosol] + ATP [cytosol] + Sulfate [extracellular] → ADP [cytosol] + Phosphate [cytosol] + Sulfate [cytosol] + H+ [cytosol]. Sulfate-ABC transport (EC 3.6.3.25), encoded by peg.1059.
- Sulfate [extracellular] + H+ [extracellular] ⇌ Sulfate [cytosol] + H+ [cytosol]. sulfate transport in via proton symport (EC 2.A.53.-.-), encoded by UNIVERSAL.
- 0.7706 ATP + 0.9496 GTP + 0.5853 CTP + 0.6331 UTP ⇌ 2.9386 PPi + mRNA in the cytosol. mRNA synthesis, encoded by peg.1223 and peg.13 and peg.1522 and peg.163 and peg.192 and peg.486 and peg.504 and peg.771 and peg.964.
- UDP-N-acetylglucosamine ⇌ UDP-N-acetyl-D-galactosamine in the cytosol. UDP-N-acetyl-D-glucosamine 4-epimerase (EC 5.1.3.7), encoded by peg.328.
- H+ [extracellular] + Deoxyadenosine [extracellular] ⇌ H+ [cytosol] + Deoxyadenosine [cytosol]. DADNt2, encoded by peg.490.
- H+ [extracellular] + Cytidine [extracellular] ⇌ H+ [cytosol] + Cytidine [cytosol]. Cytidine ion-coupled transport, encoded by peg.490.
- GTP + Cytidine ⇌ GDP + CMP in the cytosol. GTP:cytidine 5'-phosphotransferase (EC 2.7.1.48), encoded by peg.123.
- UTP + Cytidine ⇌ UDP + CMP in the cytosol. UTP:cytidine 5'-phosphotransferase (EC 2.7.1.48), encoded by peg.123.
- ATP + Cytidine ⇌ ADP + CMP in the cytosol. ATP:cytidine 5'-phosphotransferase (EC 2.7.1.48), encoded by peg.123.
- ATP + CoA + H+ + fa1 → PPi + AMP + fa1coa in the cytosol. FACOAL140(ISO) (EC 6.2.1.3), encoded by (peg.2) or (peg.364).
- H+ [extracellular] + Phenylpropanoate [extracellular] ⇌ H+ [cytosol] + Phenylpropanoate [cytosol]. 3-phenylpropionate transport via proton symport, reversible, encoded by peg.290.
- H+ [extracellular] + Deoxyguanosine [extracellular] ⇌ H+ [cytosol] + Deoxyguanosine [cytosol]. deoxyguanosine transport in via proton symport, encoded by peg.490.
- H2O [cytosol] + ATP [cytosol] + Ala-His [extracellular] → ADP [cytosol] + Phosphate [cytosol] + H+ [cytosol] + Ala-His [cytosol]. Dipeptide transport via ABC system (ala-his) (EC 3.6.3.23, 3.A.1.5.-), encoded by (peg.1076 and peg.1077 and peg.1078 and peg.1079 and peg.1080) or (peg.1131 and peg.1132 and peg.1133 and peg.1134).
- Cl- [extracellular] ⇌ Cl- [cytosol]. chlorideion transport out via diffusion, encoded by peg.603.
- NADH + H+ + Ubiquinone-8 → NAD + Ubiquinol-8 in the cytosol. NADH dehydrogenase (ubiquinone-8 ) (EC 1.6.5.2, 1.6.5.3, 1.6.5.9), encoded by peg.715.
- 24 UDP-N-acetylglucosamine + Anteisopentadecanoyllipoteichoic acid (n=24), linked, unsubstituted ⇌ 24 UDP + Anteisopentadecanoyllipoteichoic acid (n=24), linked, N-acetyl-D-glucosamine in the cytosol. anteisopentadecanoyl-lipoteichoic acid synthesis (n=24), linked, N-acetylglucosamine substituted (EC 2.7.8.-), encoded by peg.1629.
- H2O [cytosol] + ATP [cytosol] + gly-glu-L [extracellular] → ADP [cytosol] + Phosphate [cytosol] + H+ [cytosol] + gly-glu-L [cytosol]. Dipeptide transport via ABC system (gly-glu), encoded by (peg.1076 and peg.1077 and peg.1078 and peg.1079 and peg.1080) or (peg.1131 and peg.1132 and peg.1133 and peg.1134).
- H2O [cytosol] + ATP [cytosol] + Spermidine [extracellular] → ADP [cytosol] + Phosphate [cytosol] + H+ [cytosol] + Spermidine [cytosol]. Spermidine-ABC transport (EC 3.6.3.31), encoded by peg.1280 and peg.1281 and peg.1282 and peg.1283.
- H+ [extracellular] + Acetoacetate [extracellular] ⇌ H+ [cytosol] + Acetoacetate [cytosol]. acetoacetate transport via proton symport, encoded by peg.740.
- NAD + (R)-3-Hydroxybutanoate ⇌ NADH + H+ + Acetoacetate in the cytosol. (R)-3-Hydroxybutanoate:NAD+ oxidoreductase (EC 1.1.1.30), encoded by peg.974.
- Acetate + Acetoacetyl-CoA ⇌ Acetyl-CoA + Acetoacetate in the cytosol. Acetoacetyl-CoA:acetate CoA-transferase (EC 2.8.3.8), encoded by peg.741 and peg.742.
- H2O [cytosol] + ATP [cytosol] + Xylose [extracellular] → ADP [cytosol] + Phosphate [cytosol] + H+ [cytosol] + Xylose [cytosol]. D-Xylose-ABC transport, encoded by peg.1065 and peg.1066 and peg.1067.
- Formate [extracellular] + H+ [extracellular] ⇌ Formate [cytosol] + H+ [cytosol]. formate transport in via proton symport, encoded by peg.170.
- Formate [cytosol] + 3 H+ [cytosol] + Ubiquinone-8 [cytosol] → CO2 [cytosol] + 2 H+ [extracellular] + Ubiquinol-8 [cytosol]. formate dehydrogenase (quinone-8: 2 protons) (EC 1.2.2.1), encoded by peg.1659 and peg.6.
- H2O [cytosol] + ATP [cytosol] + Gly-Leu [extracellular] → ADP [cytosol] + Phosphate [cytosol] + Gly-Leu [cytosol]. Gly-Leu ABC transporters (EC 3.A.1.5.-), encoded by (peg.1076 and peg.1077 and peg.1078 and peg.1079 and peg.1080) or (peg.1131 and peg.1132 and peg.1133 and peg.1134).
- H2O + 3 H+ + Allophanate → 2 CO2 + 2 NH3 in the cytosol. Urea-1-carboxylate amidohydrolase (EC 3.5.1.54), encoded by peg.1642 and peg.1643.
- H+ [extracellular] + Butyrate [extracellular] ⇌ H+ [cytosol] + Butyrate [cytosol]. butanoate transport in via proton symport, encoded by peg.740.
- 2 O2- → O2 + H2O2 in the cytosol. Superoxide:superoxide oxidoreductase (EC 1.15.1.1), encoded by peg.1045.
- H2O [cytosol] + ATP [cytosol] + Mn2+ [extracellular] → ADP [cytosol] + Phosphate [cytosol] + Mn2+ [cytosol] + H+ [cytosol]. Manganese-ABC transport (EC 3.6.3.35, 3.A.1.15.-, 7.2.2.c), encoded by peg.334 and peg.335 and peg.336 and peg.337.
- H2O [cytosol] + ATP [cytosol] + Molybdate [extracellular] → ADP [cytosol] + Phosphate [cytosol] + H+ [cytosol] + Molybdate [cytosol]. molybdate transport via ABC system (EC 3.6.3.29, 3.A.1.8.-), encoded by peg.1604 and peg.1605 and peg.1606.
- H+ [extracellular] + Adenosine [extracellular] ⇌ H+ [cytosol] + Adenosine [cytosol]. ADNt2r, encoded by peg.490.
- Co2+ [extracellular] → Co2+ [cytosol]. cobalt transport in/out via permease (no H+), encoded by peg.997.
- H2O [cytosol] + ATP [cytosol] + ala-L-asp-L [extracellular] → ADP [cytosol] + Phosphate [cytosol] + H+ [cytosol] + ala-L-asp-L [cytosol]. Dipeptide transport via ABC system (ala-asp) (EC 3.6.3.23, 3.A.1.5.-), encoded by (peg.1076 and peg.1077 and peg.1078 and peg.1079 and peg.1080) or (peg.1131 and peg.1132 and peg.1133 and peg.1134).
- H2O [cytosol] + ATP [cytosol] + Zn2+ [extracellular] → ADP [cytosol] + Phosphate [cytosol] + Zn2+ [cytosol] + H+ [cytosol]. Zinc-ABC transport (EC 3.A.1.15.-, 7.2.2.s), encoded by peg.113 and peg.382 and peg.383.
- H+ [extracellular] + Uridine [extracellular] ⇌ H+ [cytosol] + Uridine [cytosol]. Uridine ion-coupled transport, encoded by peg.490.
- 24 UDP-N-acetylglucosamine + Isohexadecanoyllipoteichoic acid (n=24), linked, unsubstituted ⇌ 24 UDP + Isohexadecanoyllipoteichoic acid (n=24), linked, N-acetyl-D-glucosamine in the cytosol. isohexadecanoyl-lipoteichoic acid synthesis (n=24), linked, N-acetylglucosamine substituted (EC 2.7.8.-), encoded by peg.1629.
- 24 UDP-N-acetylglucosamine + Stearoyllipoteichoic acid (n=24), linked, unsubstituted ⇌ 24 UDP + Stearoyllipoteichoic acid (n=24), linked, N-acetyl-D-glucosamine in the cytosol. stearoyl-lipoteichoic acid synthesis (n=24), linked, N-acetylglucosamine substituted (EC 2.7.8.-), encoded by peg.1629.
- ATP + CoA + H+ + fa6 → PPi + AMP + fa6coa in the cytosol. FACOAL160(ISO) (EC 6.2.1.3), encoded by (peg.2) or (peg.364).
- NADP + 2 GSH ⇌ NADPH + H+ + Oxidized glutathione in the cytosol. glutathione:NADP+ oxidoreductase (EC 1.8.1.7), encoded by peg.152.
- H+ [extracellular] + K+ [cytosol] ⇌ H+ [cytosol] + K+ [extracellular]. potassium transport out via proton antiport (EC 2.A.37.-.-), encoded by peg.595 and peg.691.
- ATP + CoA + H+ + fa4 → PPi + AMP + fa4coa in the cytosol. FACOAL150(anteiso) (EC 6.2.1.3), encoded by (peg.2) or (peg.364).
- H2O [cytosol] + ATP [cytosol] + Cys-Gly [extracellular] → ADP [cytosol] + Phosphate [cytosol] + H+ [cytosol] + Cys-Gly [cytosol]. Dipeptide transport via ABC system (cgly) (EC 3.6.3.23, 3.A.1.5.-), encoded by (peg.1076 and peg.1077 and peg.1078 and peg.1079 and peg.1080) or (peg.1131 and peg.1132 and peg.1133 and peg.1134).
- H2O [cytosol] + ATP [cytosol] + Gly-Phe [extracellular] → ADP [cytosol] + Phosphate [cytosol] + Gly-Phe [cytosol]. Gly-Phe ABC transporters (EC 3.A.1.5.-), encoded by (peg.1076 and peg.1077 and peg.1078 and peg.1079 and peg.1080) or (peg.1131 and peg.1132 and peg.1133 and peg.1134).
- H2O [cytosol] + ATP [cytosol] + Thiamin [extracellular] → ADP [cytosol] + Phosphate [cytosol] + H+ [cytosol] + Thiamin [cytosol]. Thiamin-ABC transport (EC 7.6.2.p), encoded by peg.981 and peg.982 and peg.983.
- H2O + 2',3'-Cyclic AMP → 3'-AMP in the cytosol. 2',3'-Cyclic AMP 3'-nucleotidohydrolase (EC 3.1.4.16), encoded by peg.554.
- 24 UDP-N-acetylglucosamine + Palmitoyllipoteichoic acid (n=24), linked, unsubstituted ⇌ 24 UDP + Palmitoyllipoteichoic acid (n=24), linked, N-acetyl-D-glucosamine in the cytosol. palmitoyl-lipoteichoic acid synthesis (n=24), linked, N-acetylglucosamine substituted (EC 2.7.8.-), encoded by peg.1629.
- 24 UDP-N-acetylglucosamine + Myristoyllipoteichoic acid (n=24), linked, unsubstituted ⇌ 24 UDP + Myristoyllipoteichoic acid (n=24), linked, N-acetyl-D-glucosamine in the cytosol. myristoyl-lipoteichoic acid synthesis (n=24), linked, N-acetylglucosamine substituted (EC 2.7.8.-), encoded by peg.1629.
- ATP + CoA + H+ + fa3 → PPi + AMP + fa3coa in the cytosol. FACOAL150(ISO) (EC 6.2.1.3), encoded by (peg.2) or (peg.364).
- H2O + AppppA → 2 ADP in the cytosol. P1,P4-Bis(5'-nucleosyl)-tetraphosphate nucleotidebisphosphohydrolase (EC 3.6.1.41), encoded by peg.522.
- H+ [extracellular] + Thymidine [extracellular] ⇌ H+ [cytosol] + Thymidine [cytosol]. Thymidine ion-coupled transport, encoded by peg.490.
- H2O [cytosol] + ATP [cytosol] + Putrescine [extracellular] → ADP [cytosol] + Phosphate [cytosol] + H+ [cytosol] + Putrescine [cytosol]. Putrescine-ABC transport (EC 3.6.3.31), encoded by peg.1280 and peg.1281 and peg.1282 and peg.1283.
- O2 + S-Dihydroorotate → H2O2 + Orotate in the cytosol. (S)-Dihydroorotate:oxygen oxidoreductase (EC 1.3.3.1), encoded by peg.1337.
- 24 UDP-N-acetylglucosamine + Anteisoheptadecanoyllipoteichoic acid (n=24), linked, unsubstituted ⇌ 24 UDP + Anteisoheptadecanoyllipoteichoic acid (n=24), linked, N-acetyl-D-glucosamine in the cytosol. anteisoheptadecanoyl-lipoteichoic acid synthesis (n=24), linked, N-acetylglucosamine substituted (EC 2.7.8.-), encoded by peg.1629.
- Isopentenyldiphosphate + Farnesyldiphosphate → PPi + Geranylgeranyl diphosphate in the cytosol. trans,trans-Farnesyl-diphosphate:isopentenyl-diphosphate (EC 2.5.1.29), encoded by (peg.1372) or (peg.848).
- Isopentenyldiphosphate + Geranylgeranyl diphosphate → PPi + pendp in the cytosol. GGTT (EC 2.5.1.81), encoded by (peg.1372) or (peg.848).
- Isopentenyldiphosphate + pendp → PPi + all-trans-Hexaprenyl diphosphate in the cytosol. PPTT (EC 2.5.1.33), encoded by (peg.1372) or (peg.848).
- Isopentenyldiphosphate + all-trans-Hexaprenyl diphosphate → PPi + all-trans-Heptaprenyl diphosphate in the cytosol. trans-hexaprenyltranstransferase (EC 2.5.1.30), encoded by (peg.1372) or (peg.848).
- Isopentenyldiphosphate + all-trans-Heptaprenyl diphosphate → PPi + Farnesylfarnesylgeraniol in the cytosol. rxn12008 (EC 2.5.1.-), encoded by (peg.1372) or (peg.848).
- H+ + 1-4-Dihydroxy-2-naphthoate + Farnesylfarnesylgeraniol → CO2 + PPi + 2-Demethylmenaquinol 8 in the cytosol. 1,4-dihydroxy-2-naphthoate octaprenyltransferase (EC 2.5.1.74), encoded by peg.480.
- Hydroxypyruvate ⇌ Tartronate semialdehyde in the cytosol. Hydroxypyruvate ketol-isomerase (EC 5.3.1.22), encoded by peg.977.
- H2O [cytosol] + ATP [cytosol] + ala-L-Thr-L [extracellular] → ADP [cytosol] + Phosphate [cytosol] + H+ [cytosol] + ala-L-Thr-L [cytosol]. Dipeptide transport via ABC system (ala-thr) (EC 3.A.1.5.-), encoded by (peg.1076 and peg.1077 and peg.1078 and peg.1079 and peg.1080) or (peg.1131 and peg.1132 and peg.1133 and peg.1134).
- K+ [extracellular] ⇌ K+ [cytosol]. Potassium uptake (EC 1.A.1.-.-), encoded by peg.185.
- AMP + H+ + Triphosphate ⇌ ADP + PPi in the cytosol. adenylate kinase (Inorganic triphosphate) (EC 2.7.4.3), encoded by peg.326.
- H+ + H2CO3 ⇌ H2O + CO2 in the cytosol. Carbonic acid hydro-lyase (EC 4.2.1.1), encoded by peg.1239.
- H2O [cytosol] + ATP [cytosol] + D-Methionine [extracellular] → ADP [cytosol] + Phosphate [cytosol] + H+ [cytosol] + D-Methionine [cytosol]. D-Methionine-ABC transport (EC 7.4.2.j), encoded by peg.589 and peg.590.
- H2O + dUMP → Phosphate + H+ + Deoxyuridine in the cytosol. 5'-nucleotidase (dUMP) (EC 3.1.3.5), encoded by (peg.196) or (peg.671).
- H2O [cytosol] + ATP [cytosol] + ala-L-glu-L [extracellular] → ADP [cytosol] + Phosphate [cytosol] + H+ [cytosol] + ala-L-glu-L [cytosol]. Dipeptide transport via ABC system (ala-glu) (EC 3.A.1.5.-), encoded by (peg.1076 and peg.1077 and peg.1078 and peg.1079 and peg.1080) or (peg.1131 and peg.1132 and peg.1133 and peg.1134).
- H2O [cytosol] + ATP [cytosol] + Gly-Gln [extracellular] → ADP [cytosol] + Phosphate [cytosol] + H+ [cytosol] + Gly-Gln [cytosol]. Dipeptide transport via ABC system (gly-gln) (EC 3.6.3.23, 3.A.1.5.-), encoded by (peg.1076 and peg.1077 and peg.1078 and peg.1079 and peg.1080) or (peg.1131 and peg.1132 and peg.1133 and peg.1134).
- H2O [cytosol] + ATP [cytosol] + gly-pro-L [extracellular] → ADP [cytosol] + Phosphate [cytosol] + H+ [cytosol] + gly-pro-L [cytosol]. Dipeptide transport via ABC system (gly-pro-L) (EC 3.A.1.5.-), encoded by (peg.1076 and peg.1077 and peg.1078 and peg.1079 and peg.1080) or (peg.1131 and peg.1132 and peg.1133 and peg.1134).
- H2O + gly-pro-L → Glycine + H+ + L-Proline in the cytosol. aminopeptidase, encoded by (peg.1530) or (peg.1618) or (peg.1634) or (peg.645).
- H2O [cytosol] + ATP [cytosol] + L-Methionine [extracellular] → ADP [cytosol] + Phosphate [cytosol] + L-Methionine [cytosol] + H+ [cytosol]. L-Methionine ABC transport (EC 3.6.3.22), encoded by peg.589 and peg.590.
- H+ [extracellular] + L-Isoleucine [extracellular] ⇌ H+ [cytosol] + L-Isoleucine [cytosol]. Branched chain amino acid:H+ symporter (Isoleucine), encoded by peg.216.
- H2O + Nicotinate ribonucleotide → Phosphate + H+ + Nicotinate D-ribonucleoside in the cytosol. Nicotinate D-ribonucleotide phosphohydrolase (EC 3.1.3.5), encoded by peg.196.
- 2 H+ [cytosol] + H2 [cytosol] + Ubiquinone-8 [cytosol] → 2 H+ [extracellular] + Ubiquinol-8 [cytosol]. hydrogenase (ubiquinone-8: 2 protons) (EC 1.18.99.1), encoded by peg.1033.
- 24 UDP-N-acetylglucosamine + Isotetradecanoyllipoteichoic acid (n=24), linked, unsubstituted ⇌ 24 UDP + Isotetradecanoyllipoteichoic acid (n=24), linked, N-acetyl-D-glucosamine in the cytosol. isotetradecanoyl-lipoteichoic acid synthesis (n=24), linked, N-acetylglucosamine substituted (EC 2.7.8.-), encoded by peg.1629.
- H2O [cytosol] + ATP [cytosol] + gly-asn-L [extracellular] → ADP [cytosol] + Phosphate [cytosol] + H+ [cytosol] + gly-asn-L [cytosol]. Dipeptide transport via ABC system (gly-asn) (EC 3.A.1.5.-), encoded by (peg.1076 and peg.1077 and peg.1078 and peg.1079 and peg.1080) or (peg.1131 and peg.1132 and peg.1133 and peg.1134).
- H2O + PPi → 2 Phosphate + 2 H+ in the cytosol. Pyrophosphate phosphohydrolase (EC 3.6.1.1), encoded by peg.118.
- 24 UDP-N-acetylglucosamine + Isopentadecanoyllipoteichoic acid (n=24), linked, unsubstituted ⇌ 24 UDP + Isopentadecanoyllipoteichoic acid (n=24), linked, N-acetyl-D-glucosamine in the cytosol. isopentadecanoyl-lipoteichoic acid synthesis (n=24), linked, N-acetylglucosamine substituted (EC 2.7.8.-), encoded by peg.1629.
- Phosphate [cytosol] + H+ [cytosol] → Phosphate [extracellular] + H+ [extracellular]. PIt6 (EC 2.A.20.-.-), encoded by peg.1520.
- ATP + CoA + H+ + fa12 → PPi + AMP + fa12coa in the cytosol. FACOAL170(anteiso) (EC 6.2.1.3), encoded by (peg.2) or (peg.364).
- Succinylbenzoyl-CoA → CoA + 1-4-Dihydroxy-2-naphthoate in the cytosol. O-Succinylbenzoyl-CoA 1,4-dihydroxy-2-naphthoate-lyase (EC 4.1.3.36), encoded by peg.934.
- UDP-N-acetylglucosamine + Phosphoenolpyruvate ⇌ Phosphate + H+ + UDP-N-acetylglucosamine enolpyruvate in the cytosol. Phosphoenolpyruvate:UDP-N-acetyl-D-glucosamine (EC 2.5.1.7), encoded by peg.1038.
- NADPH + H+ + UDP-N-acetylglucosamine enolpyruvate → NADP + UDP-MurNAc in the cytosol. UDP-N-acetylmuramate:NADP+ oxidoreductase (EC 1.1.1.158, 1.3.1.98), encoded by peg.253.
- H2O [cytosol] + ATP [cytosol] + Ala-Gln [extracellular] → ADP [cytosol] + Phosphate [cytosol] + H+ [cytosol] + Ala-Gln [cytosol]. Dipeptide transport via ABC system (ala-gln) (EC 3.6.3.23, 3.A.1.5.-), encoded by (peg.1076 and peg.1077 and peg.1078 and peg.1079 and peg.1080) or (peg.1131 and peg.1132 and peg.1133 and peg.1134).
- ATP + 2 D-Alanine → ADP + Phosphate + H+ + Ala-Ala in the cytosol. D-AlanineD-Alanine ligase (ADP-forming) (EC 6.3.2.4), encoded by peg.1093.
- ATP + Ala-Ala + UDP-N-acetylmuramoyl-L-alanyl-D-gamma-glutamyl-meso-2-6-diaminopimelate → ADP + Phosphate + H+ + UDP-N-acetylmuramoyl-L-alanyl-D-glutamyl-6-carboxy-L-lysyl-D-alanyl- D-alanine in the cytosol. UDP-N-acetylmuramoyl-L-alanyl-D-glutamyl-meso-2,6- (EC 6.3.2.15), encoded by peg.1087.
- S-Dihydroorotate + Ubiquinone-8 → Orotate + Ubiquinol-8 in the cytosol. dihydoorotic acid dehydrogenase (quinone8) (EC 1.3.3.1, 1.3.5.2), encoded by peg.1337.
- H+ [extracellular] + L-Valine [extracellular] ⇌ H+ [cytosol] + L-Valine [cytosol]. L-valine transport in via proton symport, encoded by peg.216.
- H+ [extracellular] + Deoxycytidine [extracellular] ⇌ H+ [cytosol] + Deoxycytidine [cytosol]. Deoxycytidine ion-coupled transport, encoded by peg.490.
- H2O + ATP → ADP + Phosphate + H+ in the cytosol. ATP phosphohydrolase (protein-secreting) (EC 3.6.1.3), spontaneous (no gene).
- H+ + 2-isopropyl-3-oxosuccinate → CO2 + 4MOP in the cytosol. 2-Oxo-4-methyl-3-carboxypentanoate decarboxylation, spontaneous (no gene).
- NAD + CoA + 4MOP ⇌ NADH + CO2 + Isovaleryl-CoA in the cytosol. 4-Methyl-2-oxopentanoate:NAD+ oxidoreductase (EC 1.2.1.25), encoded by GAPFILLING.
- H2O + 5-Hydroxyisourate → CO2 + (R)-Allantoin in the cytosol. rxn04132, spontaneous (no gene).
- H2O + 5-Hydroxyisourate → CO2 + Allantoin in the cytosol. rxn04133, spontaneous (no gene).
- H2O [cytosol] → H2O [extracellular]. H2Ot5, spontaneous (no gene).
- CO2 [extracellular] ⇌ CO2 [cytosol]. CO2 transport via diffusion, spontaneous (no gene).
- O2 [extracellular] ⇌ O2 [cytosol]. O2 transport via diffusion, spontaneous (no gene).
- L-Glutamate5-semialdehyde → H2O + H+ + 1-Pyrroline-5-carboxylate in the cytosol. L-glutamate 5-semialdehyde dehydratase (spontaneous), spontaneous (no gene).
- H+ + 2-Amino-3-oxo-4-phosphonooxybutyrate → CO2 + 3-Amino-2-oxopropyl phosphate in the cytosol. rxn05116, spontaneous (no gene).
- L-2-Amino-6-oxopimelate → H2O + H+ + tetrahydrodipicolinate in the cytosol. rxn03012 (EC 3.5.99.-), spontaneous (no gene).
- 2 H+ + Carbamate ⇌ CO2 + NH3 in the cytosol. carbamate hydro-lyase (EC 4.2.1.104), spontaneous (no gene).
- H+ + L-2-Amino-acetoacetate → CO2 + Aminoacetone in the cytosol. L-2-amino-3-oxobutanoate decarboxylation (spontaneous), spontaneous (no gene).
- H+ + 5-Hydroxy-2-oxo-4-ureido-2,5-dihydro-1H-imidazole-5-carboxylate → CO2 + (R)-Allantoin in the cytosol. rxn04457, spontaneous (no gene).
- H+ + 5-Hydroxy-2-oxo-4-ureido-2,5-dihydro-1H-imidazole-5-carboxylate → CO2 + Allantoin in the cytosol. rxn04456 (EC 4.1.1.-), spontaneous (no gene).
- 2-Aminoadipate 6-semialdehyde → H2O + H+ + delta1-Piperideine-6-L-carboxylate in the cytosol. 2-Aminoadipate 6-semialdehyde (EC 1.4.1.18), spontaneous (no gene).
- 2-Oxo-6-aminocaproate → H2O + H+ + delta1-Piperideine-2-carboxylate in the cytosol. 6-Amino-2-oxohexanoate cyclation, spontaneous (no gene).
- Urea [extracellular] ⇌ Urea [cytosol]. Urea transport via facilitate diffusion, spontaneous (no gene).
- H2O [cytosol] + ATP [cytosol] + Mg_Mg [extracellular] → ADP [cytosol] + Phosphate [cytosol] + H+ [cytosol] + Mg_Mg [cytosol]. magnesium transport via ABC system (EC 3.6.3.2, 7.2.2.m), encoded by UNIVERSAL.
- H2O [cytosol] + ATP [cytosol] + fe3 [extracellular] → ADP [cytosol] + Phosphate [cytosol] + H+ [cytosol] + fe3 [cytosol]. Fe3+-ABC transport (EC 3.6.3.30, 7.2.2.e), encoded by UNIVERSAL.
- O2 + 4 H+ + 4 Fe2+ ⇌ 2 H2O + 4 fe3 in the cytosol. Fe(II):oxygen oxidoreductase (EC 1.16.3.1), encoded by peg.1285.
- H2O [cytosol] + ATP [cytosol] + Fe2+ [extracellular] → ADP [cytosol] + Phosphate [cytosol] + H+ [cytosol] + Fe2+ [cytosol]. iron (II) transport via ABC system, encoded by UNIVERSAL.
- dTDP-4-oxo-6-deoxy-D-glucose ⇌ dTDP-4-oxo-L-rhamnose in the cytosol. dTDP-4-dehydro-6-deoxy-D-glucose 3,5-epimerase (EC 5.1.3.13), encoded by INITIALGAPFILLING.
- NADP + dTDP-rhamnose ⇌ NADPH + H+ + dTDP-4-oxo-L-rhamnose in the cytosol. dTDP-6-deoxy-L-mannose:NADP+ 4-oxidoreductase (EC 1.1.1.133), encoded by INITIALGAPFILLING.
- kdo2-lipid a + ADP-L-glycero-D-manno-heptose ⇌ ADP + heptosyl-kdo2-lipidA in the cytosol. heptosyltransferase I (LPS core synthesis) (EC 2.4.1.-), encoded by INITIALGAPFILLING.
- ADP-L-glycero-D-manno-heptose + heptosyl-kdo2-lipidA ⇌ ADP + heptosyl-heptosyl-kdo2-lipidA in the cytosol. heptosyltransferase II (LPS core synthesis) (EC 2.4.1.-), encoded by peg.1062.
- ATP + heptosyl-heptosyl-kdo2-lipidA ⇌ ADP + phospho-heptosyl-heptosyl-kdo2-lipidA in the cytosol. LPS heptose kinase I (LPS core synthesis) (EC 2.7.-.-), encoded by INITIALGAPFILLING.
- ADP-L-glycero-D-manno-heptose + phospho-heptosyl-heptosyl-kdo2-lipidA ⇌ ADP + heptosyl-phospho-heptosyl-heptosyl-kdo2-lipidA in the cytosol. heptosyltransferase III (LPS core synthesis) (EC 2.4.1.-), encoded by INITIALGAPFILLING.
- ATP + heptosyl-phospho-heptosyl-heptosyl-kdo2-lipidA ⇌ ADP + phospho-heptosyl-phospho-heptosyl-heptosyl-kdo2-lipidA in the cytosol. LPS heptose kinase II (LPS core synthesis), encoded by INITIALGAPFILLING.
- CMP-KDO + phospho-heptosyl-phospho-heptosyl-heptosyl-kdo2-lipidA ⇌ CMP + kdo-phospho-heptosyl-phospho-heptosyl-heptosyl-kdo2-lipidA in the cytosol. 3-deoxy-D-manno-octulosonic acid transferase III (LPS core biosynthesis), encoded by INITIALGAPFILLING.
- H2O + NAD + Glycolaldehyde ⇌ NADH + 2 H+ + Glycolate in the cytosol. glycolaldehyde:NAD+ oxidoreductase (EC 1.2.1.21), encoded by GAPFILLING.
- O2 + Glycolate → H2O2 + Glyoxalate in the cytosol. (S)-2-Hydroxy-acid:oxygen 2-oxidoreductase (EC 1.1.3.15), encoded by GAPFILLING.
- 3 H2O + 7,8-Dihydroneopterin 3'-triphosphate → 3 Phosphate + 3 H+ + Dihydroneopterin in the cytosol. 2-Amino-4-hydroxy-6-(erythro-1,2,3-trihydroxypropyl) (EC 3.1.3.1), encoded by GAPFILLING.
- ADC → Pyruvate + H+ + ABEE in the cytosol. 4-amino-4-deoxychorismate pyruvate-lyase (EC 4.1.3.38), encoded by GAPFILLING.
- H2O + 5-Amino-6--5-phosphoribitylaminouracil → Phosphate + H+ + 4--1-D-Ribitylamino-5-aminouracil in the cytosol. pyrimidine phosphatase (EC 3.1.3.-), encoded by GAPFILLING.
- Dihydrolipoamide + 2-Methylbutyryl-CoA ⇌ CoA + S-(2-Methylbutanoyl)-dihydrolipoamide-E in the cytosol. (S)-2-methylbutanoyl-CoA:enzyme N6-(dihydrolipoyl)lysine (EC 2.3.1.168), encoded by GAPFILLING.
- Lipoamide + 2-Methyl-1-hydroxybutyl-TPP ⇌ TPP + S-(2-Methylbutanoyl)-dihydrolipoamide-E in the cytosol. rxn07435 (EC 1.2.4.4), encoded by GAPFILLING.
- TPP + H+ + 3MOP → CO2 + 2-Methyl-1-hydroxybutyl-TPP in the cytosol. rxn07434 (EC 1.2.4.4), encoded by GAPFILLING.
- H2O [cytosol] + ATP [cytosol] + Cu2+ [extracellular] → ADP [cytosol] + Phosphate [cytosol] + Cu2+ [cytosol] + H+ [cytosol]. Copper transport via ABC system, encoded by GAPFILLING.
- H2O [cytosol] + ATP [cytosol] + Ca2+ [extracellular] → ADP [cytosol] + Phosphate [cytosol] + Ca2+ [cytosol] + H+ [cytosol]. calcium transport via ABC system (EC 3.6.3.-), encoded by AUTOCOMPLETION.
- Phosphate + H+ + Glycogen ⇌ Glucose-1-phosphate + glycogen(n-1) in the cytosol. cpd00155 phosphorylase, encoded by peg.1297.
- Glucose-1-phosphate + TTP ⇌ PPi + dTDPglucose in the cytosol. dTTP:alpha-D-glucose-1-phosphate thymidylyltransferase (EC 2.7.7.33), encoded by GAPFILLING.
- ADPglucose + glycogen(n-1) ⇌ ADP + Glycogen in the cytosol. glycogen synthase (ADPGlc) (EC 2.4.1.21), encoded by peg.1296.
- H2O [cytosol] + ATP [cytosol] + D-Ribose [extracellular] → ADP [cytosol] + Phosphate [cytosol] + H+ [cytosol] + D-Ribose [cytosol]. D-Ribose ABC transport (EC 3.6.3.17), encoded by peg.472 and peg.473 and peg.474 and peg.475.
- H2O [cytosol] + ATP [cytosol] + D-Ribose [cytosol] → ADP [cytosol] + Phosphate [cytosol] + H+ [cytosol] + D-Ribose [extracellular]. D-ribose transport out via ABC system (EC 3.A.1.2.-), encoded by peg.472 and peg.473 and peg.474 and peg.475.